One subsystem of metaCycRxns (SysBioChalmers/RAVEN), a genome-scale metabolic model of an organism or community that the file does not name: 3 reactions.

reaction | equation | compartment | EC | gene rule | PMID
GDP-D-mannose:NAD+ 6-oxidoreductase | GDP-mannose + 2 NAD + H2O → GDP-D-mannuronate + 2 NADH + 3 H+ | several | 1.1.1.132 | - | -
GDP-D-mannuronate:alginate D-mannuronyltransferase | n CPD-1828 → Poly-beta-D-Mannuronate + n GDP + n PROTON | several | 2.4.1.33 | - | -
RXN-9839 | Poly-beta-D-Mannuronate → (alginate)n | several | 5.1.3.37 | - | -

Subsystem: alginate biosynthesis I (algal)